One subsystem of GCA_014131695.1 (dienerlab/2026_strain_course), a genome-scale metabolic model of an organism or community that the file does not name: 15 reactions and 5 genes.

- 2-Oxoglutarate + L-Leucine <-> L-Glutamate + 4MOP in the cytosol. L-Leucine:2-oxoglutarate aminotransferase (EC 2.6.1.42), encoded by CP036346_1_1591. KEGG R01090; MetaNetX MNXR96229.
- 2-Oxoglutarate + L-Valine <-> L-Glutamate + 3-Methyl-2-oxobutanoate in the cytosol. L-Valine:2-oxoglutarate aminotransferase (EC 2.6.1.42), encoded by CP036346_1_1591. KEGG R01214; MetaNetX MNXR96230.
- 2-Oxoglutarate + L-Isoleucine <-> L-Glutamate + 3MOP in the cytosol. L-Isoleucine:2-oxoglutarate aminotransferase (EC 2.6.1.42), encoded by CP036346_1_1591. KEGG R02199; MetaNetX MNXR96228.
- 2,3-Dihydroxy-isovalerate -> H2O + 3-Methyl-2-oxobutanoate in the cytosol. 2,3-Dihydroxy-3-methylbutanoate hydro-lyase (EC 4.2.1.9), encoded by CP036346_1_1217 or CP036346_1_2778. KEGG R01209; MetaNetX MNXR106867.
- (2R)-2,3-dihydroxy-3-methylbutanoate -> H2O + 3-Methyl-2-oxobutanoate in the cytosol. (R)-2,3-Dihydroxy-3-methylbutanoate hydro-lyase (EC 4.2.1.9), encoded by CP036346_1_1217 or CP036346_1_2778.
- H+ + 2 Pyruvate -> CO2 + ALCTT in the cytosol. pyruvate:pyruvate acetaldehydetransferase (decarboxylating) (EC 2.2.1.6), encoded by CP036346_1_2777. KEGG R00006; MetaNetX MNXR106335.
- ALCTT + TPP <-> Pyruvate + 2-Hydroxyethyl-ThPP in the cytosol. 2-Acetolactate pyruvate-lyase (carboxylating) (EC 2.2.1.6), encoded by CP036346_1_2777. KEGG R03050; MetaNetX MNXR107912.
- H+ + Pyruvate + TPP -> CO2 + 2-Hydroxyethyl-ThPP in the cytosol. pyruvate:thiamin diphosphate acetaldehydetransferase (decarboxylating) (EC 2.2.1.6), encoded by CP036346_1_2777. KEGG R00014; MetaNetX MNXR102428.
- 2-Hydroxyethyl-ThPP + 2-Oxobutyrate <-> TPP + 2-Aceto-2-hydroxybutanoate in the cytosol. (S)-2-Aceto-2-hydroxybutanoate pyruvate-lyase (carboxylating) (EC 2.2.1.6), encoded by CP036346_1_2777.
- TPP + (2S)-2-hydroxy-2-methyl-3-oxobutanoate <-> Pyruvate + 2-Hydroxyethyl-ThPP in the cytosol. (S)-2-Acetolactate pyruvate-lyase (carboxylating) (EC 2.2.1.6), encoded by CP036346_1_2777.
- H+ + Pyruvate + 2-Oxobutyrate -> CO2 + 2-Aceto-2-hydroxybutanoate in the cytosol. pyruvate:2-oxobutanoate acetaldehydetransferase (decarboxylating) (EC 2.2.1.6), encoded by CP036346_1_2777.
- H+ + NADPH + 2-Aceto-2-hydroxybutanoate <-> NADP + 2,3-Dihydroxy-3-methylvalerate in the cytosol. ketol-acid reductoisomerase (2-Acetolactate) (EC 1.1.1.86), encoded by CP036346_1_2782.
- 2,3-Dihydroxy-3-methylvalerate -> H2O + 3MOP in the cytosol. (R)-2,3-Dihydroxy-3-methylpentanoate hydro-lyase (EC 4.2.1.9), encoded by CP036346_1_1217 or CP036346_1_2778.
- 2,3-Dihydroxy-3-methylvalerate -> H2O + (R)-2-Oxo-3-methylpentanoate in the cytosol. dihydroxy-acid dehydratase (2,3-dihydroxy-3-methylpentanoate) (EC 4.2.1.9), encoded by CP036346_1_1217 or CP036346_1_2778.
- H+ + 2 Pyruvate -> CO2 + (2S)-2-hydroxy-2-methyl-3-oxobutanoate in the cytosol. pyruvate:pyruvate acetaldehydetransferase (decarboxylating) (EC 2.2.1.6), encoded by CP036346_1_2777.

Subsystem: L-isoleucine biosynthesis IV